Glycerophospholipid metabolism in an organism or community that the file does not name
Subsystem of ModelinRefCondition_utp_c (bgoli/cbmpy-dev), a genome-scale metabolic model of an organism or community that the file does not name. It holds 24 reactions.
The model file names no subsystems; reactions are grouped by the subsystem or pathway that their identifiers have in BiGG, VMH, KEGG or MetaCyc, so a group may be only a fragment of its pathway.

1. glycerol-3-phosphate acyltransferase (C16_1) (G3PAT161), EC 2.3.1.15
   cis-hexadec-9-enoyl-[acyl-carrier protein] (n-C16_1) + Glycerol 3-phosphate => acyl carrier protein + 1-hexadec-9-enoyl-sn-glycerol 3-phosphate  (cytosol)

2. 1-hexadec-7-enoyl-sn-glycerol 3-phosphate O-acyltransferase (n-C16_1) (AGPAT161), EC 2.3.1.51
   cis-hexadec-9-enoyl-[acyl-carrier protein] (n-C16_1) + 1-hexadec-9-enoyl-sn-glycerol 3-phosphate => acyl carrier protein + 1,2-dihexadec-9-enoyl-sn-glycerol 3-phosphate  (cytosol)

3. Phosphatidate phosphatase (n-C16_1) (PAPA161)
   H2O + 1,2-dihexadec-9-enoyl-sn-glycerol 3-phosphate => Phosphate + 1,2-Diacyl-sn-glycerol (dihexadec-9-enoyl, n-C16_1)  (cytosol)

4. CDP-diacylglycerol synthetase (n-C16_1) (DASYN161), EC 2.7.7.41
   H+ + 1,2-dihexadec-9-enoyl-sn-glycerol 3-phosphate + CTP => Diphosphate + CDP-1,2-dihexadec-9-enoylglycerol  (cytosol)

5. Phosphatidylglycerol synthase (n-C16_1) (PGSA161), EC 2.7.8.5
   CDP-1,2-dihexadec-9-enoylglycerol + Glycerol 3-phosphate => H+ + CMP + Phosphatidylglycerophosphate (dihexadec-9-enoyl, n-C16_1)  (cytosol)

6. phosphatidylglycerol phosphate phosphatase (n-C16_1) (PGPP161), EC 3.1.3.27
   H2O + Phosphatidylglycerophosphate (dihexadec-9-enoyl, n-C16_1) => Phosphate + Phosphatidylglycerol (dihexadec-9-enoyl, n-C16_1)  (cytosol)

7. glycerol-3-phosphate acyltransferase (C16_0) (G3PAT160), EC 2.3.1.15
   Palmitoyl-ACP (n-C16_0ACP) + Glycerol 3-phosphate => acyl carrier protein + 1-hexadecanoyl-sn-glycerol 3-phosphate  (cytosol)

8. 1-hexadecanoyl-sn-glycerol 3-phosphate O-acyltransferase (n-C16_0) (AGPAT160), EC 2.3.1.51
   Palmitoyl-ACP (n-C16_0ACP) + 1-hexadecanoyl-sn-glycerol 3-phosphate => acyl carrier protein + 1,2-dihexadecanoyl-sn-glycerol 3-phosphate  (cytosol)

9. CDP-diacylglycerol synthetase (n-C16_0) (DASYN160), EC 2.7.7.41
   H+ + 1,2-dihexadecanoyl-sn-glycerol 3-phosphate + CTP => Diphosphate + CDP-1,2-dihexadecanoylglycerol  (cytosol)

10. Phosphatidylglycerol synthase (n-C16_0) (PGSA160), EC 2.7.8.5
   CDP-1,2-dihexadecanoylglycerol + Glycerol 3-phosphate => H+ + CMP + Phosphatidylglycerophosphate (dihexadecanoyl, n-C16_0)  (cytosol)

11. phosphatidylglycerol phosphate phosphatase (n-C16_0) (PGPP160), EC 3.1.3.27
   H2O + Phosphatidylglycerophosphate (dihexadecanoyl, n-C16_0) => Phosphate + Phosphatidylglycerol (dihexadecanoyl, n-C16_0)  (cytosol)

12. Phosphatidate phosphatase (n-C16_0) (PAPA160), EC 3.1.3.4
   H2O + 1,2-dihexadecanoyl-sn-glycerol 3-phosphate => Phosphate + 1,2-Diacyl-sn-glycerol (dihexadecanoyl, n-C16_0)  (cytosol)

13. glycerol-3-phosphate acyltransferase (C18_1) (G3PAT181), EC 2.3.1.15
   cis-octadec-11-enoyl-[acyl-carrier protein] (n-C18_1) + Glycerol 3-phosphate => acyl carrier protein + 1-octadec-11-enoyl-sn-glycerol 3-phosphate  (cytosol)

14. 1-octadec-7-enoyl-sn-glycerol 3-phosphate O-acyltransferase (n-C18_1) (AGPAT181), EC 2.3.1.51
   1-octadec-11-enoyl-sn-glycerol 3-phosphate + cis-octadec-11-enoyl-[acyl-carrier protein] (n-C18_1) => acyl carrier protein + 1,2-dioctadec-11-enoyl-sn-glycerol 3-phosphate  (cytosol)

15. CDP-diacylglycerol synthetase (n-C18_1) (DASYN181), EC 2.7.7.41
   H+ + 1,2-dioctadec-11-enoyl-sn-glycerol 3-phosphate + CTP => Diphosphate + CDP-1,2-dioctadec-11-enoylglycerol  (cytosol)

16. Phosphatidylglycerol synthase (n-C18_1) (PGSA181), EC 2.7.8.5
   CDP-1,2-dioctadec-11-enoylglycerol + Glycerol 3-phosphate => H+ + CMP + Phosphatidylglycerophosphate (dioctadec-11-enoyl, n-C18_1)  (cytosol)

17. phosphatidylglycerol phosphate phosphatase (n-C18_1) (PGPP181), EC 3.1.3.27
   H2O + Phosphatidylglycerophosphate (dioctadec-11-enoyl, n-C18_1) => Phosphate + Phosphatidylglycerol (dioctadec-enoyl, n-C18_1)  (cytosol)

18. Phosphatidate phosphatase (n-C18_1) (PAPA181)
   H2O + 1,2-dioctadec-11-enoyl-sn-glycerol 3-phosphate => Phosphate + 1,2-Diacyl-sn-glycerol (dioctadec-11-enoyl, n-C18_1)  (cytosol)

19. glycerol-3-phosphate acyltransferase (C18_0) (G3PAT180), EC 2.3.1.15
   Octadecanoyl-ACP (n-C18_0ACP) + Glycerol 3-phosphate => acyl carrier protein + 1-octadecanoyl-sn-glycerol 3-phosphate  (cytosol)

20. 1-octadecanoyl-sn-glycerol 3-phosphate O-acyltransferase (n-C18_0) (AGPAT180), EC 2.3.1.51
   1-octadecanoyl-sn-glycerol 3-phosphate + Octadecanoyl-ACP (n-C18_0ACP) => acyl carrier protein + 1,2-dioctadecanoyl-sn-glycerol 3-phosphate  (cytosol)

21. Phosphatidate phosphatase (n-C18_0) (PAPA180)
   H2O + 1,2-dioctadecanoyl-sn-glycerol 3-phosphate => Phosphate + 1,2-Diacyl-sn-glycerol (dioctadecanoyl, n-C18_0)  (cytosol)

22. CDP-diacylglycerol synthetase (n-C18_0) (DASYN180), EC 2.7.7.41
   H+ + 1,2-dioctadecanoyl-sn-glycerol 3-phosphate + CTP => Diphosphate + CDP-1,2-dioctadecanoylglycerol  (cytosol)

23. Phosphatidylglycerol synthase (n-C18_0) (PGSA180), EC 2.7.8.5
   CDP-1,2-dioctadecanoylglycerol + Glycerol 3-phosphate => H+ + CMP + Phosphatidylglycerophosphate (dioctadecanoyl, n-C18_0)  (cytosol)

24. phosphatidylglycerol phosphate phosphatase (n-C18_0) (PGPP180), EC 3.1.3.27
   H2O + Phosphatidylglycerophosphate (dioctadecanoyl, n-C18_0) => Phosphate + Phosphatidylglycerol (dioctadecanoyl, n-C18_0)  (cytosol)